Valine, leucine and isoleucine biosynthesis in Aliivibrio salmonicida
Subsystem of Aliivibrio_salmonicida_A_A25_bc69__testmultiplegenomes_RAST_fbamodel_SEED_model (TheMEMOLab/SalmonMicrobialGenomeAtlas_SMGA), a genome-scale metabolic model of Aliivibrio salmonicida. It holds 11 reactions and 11 genes.
The model file names no subsystems; reactions are grouped by the subsystem or pathway that their identifiers have in BiGG, VMH, KEGG or MetaCyc, so a group may be only a fragment of its pathway.

1. 2 3 Dihydroxy 3 methylpentanoate NADP plus oxidoreductase isomerizing, EC 1.1.1.86
   NADP + 2,3-Dihydroxy-3-methylvalerate ⇌ NADPH + H+ + (R)-3-Hydroxy-3-methyl-2-oxopentanoate  (cytosol_0)
   Genes: Aliivibrio_salmonicida_A_A25_bc69__testmultiplegenomes.RAST.CDS.2800

2. L-Valine:pyruvate aminotransferase, EC 2.6.1.66
   Pyruvate + L-Valine ⇌ L-Alanine + 3-Methyl-2-oxobutanoate  (cytosol_0)
   Genes: Aliivibrio_salmonicida_A_A25_bc69__testmultiplegenomes.RAST.CDS.6

3. acetyl CoA 3 methyl 2 oxobutanoate C acetyltransferase thioester hydrolysing carboxymethyl forming, EC 2.3.3.13, 4.1.3.12
   H2O + Acetyl-CoA + 3-Methyl-2-oxobutanoate → CoA + H+ + 2-Isopropylmalate  (cytosol_0)
   Genes: Aliivibrio_salmonicida_A_A25_bc69__testmultiplegenomes.RAST.CDS.262

4. 2-Isopropylmalate hydro-lyase, EC 4.2.1.33
   2-Isopropylmalate ⇌ H2O + 2-Isopropylmaleate  (cytosol_0)
   Genes: Aliivibrio_salmonicida_A_A25_bc69__testmultiplegenomes.RAST.CDS.259 or (Aliivibrio_salmonicida_A_A25_bc69__testmultiplegenomes.RAST.CDS.259 and Aliivibrio_salmonicida_A_A25_bc69__testmultiplegenomes.RAST.CDS.260) or Aliivibrio_salmonicida_A_A25_bc69__testmultiplegenomes.RAST.CDS.260

5. 3-Isopropylmalate hydro-lyase, EC 4.2.1.33
   3-Isopropylmalate ⇌ H2O + 2-Isopropylmaleate  (cytosol_0)
   Genes: Aliivibrio_salmonicida_A_A25_bc69__testmultiplegenomes.RAST.CDS.259 or (Aliivibrio_salmonicida_A_A25_bc69__testmultiplegenomes.RAST.CDS.259 and Aliivibrio_salmonicida_A_A25_bc69__testmultiplegenomes.RAST.CDS.260) or Aliivibrio_salmonicida_A_A25_bc69__testmultiplegenomes.RAST.CDS.260

6. 3-Isopropylmalate:NAD+ oxidoreductase, EC 1.1.1.85
   NAD + 3-Isopropylmalate ⇌ NADH + H+ + 2-isopropyl-3-oxosuccinate  (cytosol_0)
   Genes: Aliivibrio_salmonicida_A_A25_bc69__testmultiplegenomes.RAST.CDS.261

7. 2-Oxo-4-methyl-3-carboxypentanoate decarboxylation
   H+ + 2-isopropyl-3-oxosuccinate → CO2 + 4MOP  (cytosol_0)
   Genes: unknown gene

8. 2 3 Dihydroxy 3 methylpentanoate hydro lyase, EC 4.2.1.9
   2,3-Dihydroxy-3-methylvalerate → H2O + 3MOP  (cytosol_0)
   Genes: Aliivibrio_salmonicida_A_A25_bc69__testmultiplegenomes.RAST.CDS.2830

9. 2R 3S 3 methylmalate NAD plus oxidoreductase, EC 1.1.1.85
   NADH + CO2 + 2-Oxobutyrate ⇌ NAD + D-erythro-3-Methylmalate  (cytosol_0)
   Genes: Aliivibrio_salmonicida_A_A25_bc69__testmultiplegenomes.RAST.CDS.261

10. 2 3 Dihydroxy 3 methylbutanoate NADP plus oxidoreductase isomerizing, EC 1.1.1.86
   NADP + 2,3-Dihydroxy-isovalerate ⇌ NADPH + H+ + 2-Oxo-3-hydroxyisovalerate  (cytosol_0)
   Genes: Aliivibrio_salmonicida_A_A25_bc69__testmultiplegenomes.RAST.CDS.2800

11. pyruvate 2 oxobutanoate acetaldehydetransferase decarboxylating, EC 2.2.1.6
   Pyruvate + H+ + 2-Oxobutyrate → CO2 + 2-Aceto-2-hydroxybutanoate  (cytosol_0)
   Genes: (Aliivibrio_salmonicida_A_A25_bc69__testmultiplegenomes.RAST.CDS.2546 or Aliivibrio_salmonicida_A_A25_bc69__testmultiplegenomes.RAST.CDS.2828) or (Aliivibrio_salmonicida_A_A25_bc69__testmultiplegenomes.RAST.CDS.2829 or Aliivibrio_salmonicida_A_A25_bc69__testmultiplegenomes.RAST.CDS.2545)

Genes: Aliivibrio_salmonicida_A_A25_bc69__testmultiplegenomes.RAST.CDS.262, Aliivibrio_salmonicida_A_A25_bc69__testmultiplegenomes.RAST.CDS.2800, Aliivibrio_salmonicida_A_A25_bc69__testmultiplegenomes.RAST.CDS.6, Aliivibrio_salmonicida_A_A25_bc69__testmultiplegenomes.RAST.CDS.259, Aliivibrio_salmonicida_A_A25_bc69__testmultiplegenomes.RAST.CDS.260, Aliivibrio_salmonicida_A_A25_bc69__testmultiplegenomes.RAST.CDS.261, Aliivibrio_salmonicida_A_A25_bc69__testmultiplegenomes.RAST.CDS.2830, Aliivibrio_salmonicida_A_A25_bc69__testmultiplegenomes.RAST.CDS.2546, Aliivibrio_salmonicida_A_A25_bc69__testmultiplegenomes.RAST.CDS.2828, Aliivibrio_salmonicida_A_A25_bc69__testmultiplegenomes.RAST.CDS.2829, Aliivibrio_salmonicida_A_A25_bc69__testmultiplegenomes.RAST.CDS.2545